Folate biosynthesis - Citrobacter sp. LUTT5
KEGG pathway citr00790
Organism: Citrobacter sp. LUTT5 (Prokaryotes > Bacteria > Enterobacteria > Citrobacter)
Genes are placed on KEGG's reference pathway by orthology. The organism may not use every step.
Only part of this genome's gene assignments is listed here.
Class: Metabolism > Metabolism of cofactors and vitamins

## Tetrahydrofolate biosynthesis, GTP => THF (module M00126, complete in this genome)
(1) GTP => Formamidopyrimidine nucleoside triphosphate. GTP + H2O <=> Formamidopyrimidine nucleoside triphosphate (R00428, EC 3.5.4.16). Catalysed by GTP cyclohydrolase IA: folE (GUC46_08245).
(2) Formamidopyrimidine nucleoside triphosphate => 2,5-Diaminopyrimidine nucleoside triphosphate. Formamidopyrimidine nucleoside triphosphate + H2O <=> 2,5-Diaminopyrimidine nucleoside triphosphate + Formate (R05046, EC 3.5.4.16). Catalysed by GTP cyclohydrolase IA: folE.
(3) 2,5-Diaminopyrimidine nucleoside triphosphate <=> 2,5-Diamino-6-(5'-triphosphoryl-3',4'-trihydroxy-2'-oxopentyl)-amino-4-oxopyrimidine (R05048, EC 3.5.4.16). Catalysed by GTP cyclohydrolase IA: folE.
(4) 2,5-Diamino-6-(5'-triphosphoryl-3',4'-trihydroxy-2'-oxopentyl)-amino-4-oxopyrimidine => 7,8-Dihydroneopterin 3'-triphosphate. 7,8-Dihydroneopterin 3'-triphosphate + H2O <=> 2,5-Diamino-6-(5'-triphosphoryl-3',4'-trihydroxy-2'-oxopentyl)-amino-4-oxopyrimidine (R04639, EC 3.5.4.16). Catalysed by GTP cyclohydrolase IA: folE.
(5) 7,8-Dihydroneopterin 3'-triphosphate => Dihydroneopterin phosphate. 7,8-Dihydroneopterin 3'-triphosphate + H2O <=> Dihydroneopterin phosphate + Diphosphate (R04638, EC 3.6.1.67). Catalysed by dihydroneopterin triphosphate diphosphatase: nudB (GUC46_10040).
(6) Dihydroneopterin phosphate => 7,8-Dihydroneopterin. Reaction R04621.
* Alternative to steps 5-6: 7,8-Dihydroneopterin 3'-triphosphate => 7,8-Dihydroneopterin. 7,8-Dihydroneopterin 3'-triphosphate + 3 H2O <=> 7,8-Dihydroneopterin + 3 Orthophosphate (R04620, EC 3.1.3.1). Catalysed by alkaline phosphatase: phoA (GUC46_17970).
(7) 7,8-Dihydroneopterin => 6-(Hydroxymethyl)-7,8-dihydropterin. 7,8-Dihydroneopterin <=> Glycolaldehyde + 6-(Hydroxymethyl)-7,8-dihydropterin (R03504, EC 4.1.2.25). Catalysed by 7,8-dihydroneopterin aldolase/epimerase/oxygenase: folB (GUC46_03270).
(8) 6-(Hydroxymethyl)-7,8-dihydropterin => 6-Hydroxymethyl-7,8-dihydropterin diphosphate. ATP + 6-(Hydroxymethyl)-7,8-dihydropterin <=> AMP + 6-Hydroxymethyl-7,8-dihydropterin diphosphate (R03503, EC 2.7.6.3). Catalysed by 2-amino-4-hydroxy-6-hydroxymethyldihydropteridine diphosphokinase: folK (GUC46_19525).
(9) From the product of step 7: 6-(Hydroxymethyl)-7,8-dihydropterin => Dihydropteroate. 6-(Hydroxymethyl)-7,8-dihydropterin + 4-Aminobenzoate <=> Dihydropteroate + H2O (R03066, EC 2.5.1.15). Catalysed by dihydropteroate synthase: folP (GUC46_02600).
(10) From the product of step 8: 6-Hydroxymethyl-7,8-dihydropterin diphosphate => Dihydropteroate. 6-Hydroxymethyl-7,8-dihydropterin diphosphate + 4-Aminobenzoate <=> Diphosphate + Dihydropteroate (R03067, EC 2.5.1.15). Catalysed by dihydropteroate synthase: folP.
(11) Dihydropteroate => Dihydrofolate. ATP + Dihydropteroate + L-Glutamate <=> ADP + Orthophosphate + Dihydrofolate (R02237, EC 6.3.2.12, 6.3.2.17). Catalysed by dihydrofolate synthase / folylpolyglutamate synthase: folC (GUC46_07440).
(12) Dihydrofolate <=> Tetrahydrofolate. Tetrahydrofolate + NAD+ <=> Dihydrofolate + NADH + H+ (R00936, EC 1.5.1.3). Catalysed by dihydrofolate reductase: folA (GUC46_20060); dihydromonapterin reductase / dihydrofolate reductase: folM (GUC46_12365). Alternatively: Tetrahydrofolate + NADP+ <=> Dihydrofolate + NADPH + H+ (R00939, EC 1.5.1.3). Catalysed by dihydrofolate reductase: folA; dihydromonapterin reductase / dihydrofolate reductase: folM.

## PreQ1 biosynthesis, GTP => 7-Aminomethyl-7-deazaguanine (module M00988, complete in this genome)
(1) GTP => Formamidopyrimidine nucleoside triphosphate. Reaction R00428 (folE), as in step 1 of module M00126.
(2) Formamidopyrimidine nucleoside triphosphate => 2,5-Diaminopyrimidine nucleoside triphosphate. Reaction R05046 (folE), as in step 2 of module M00126.
(3) 2,5-Diaminopyrimidine nucleoside triphosphate => 2,5-Diamino-6-(5'-triphosphoryl-3',4'-trihydroxy-2'-oxopentyl)-amino-4-oxopyrimidine. Reaction R05048 (folE), as in step 3 of module M00126.
(4) 2,5-Diamino-6-(5'-triphosphoryl-3',4'-trihydroxy-2'-oxopentyl)-amino-4-oxopyrimidine => 7,8-Dihydroneopterin 3'-triphosphate. Reaction R04639 (folE), as in step 4 of module M00126.
(5) 7,8-Dihydroneopterin 3'-triphosphate => 6-Carboxy-5,6,7,8-tetrahydropterin. 7,8-Dihydroneopterin 3'-triphosphate + H2O <=> 6-Carboxy-5,6,7,8-tetrahydropterin + Acetaldehyde + Triphosphate (R09959, EC 4.1.2.50). Catalysed by 6-pyruvoyltetrahydropterin/6-carboxytetrahydropterin synthase: queD (GUC46_04820).
(6) 6-Carboxy-5,6,7,8-tetrahydropterin => 7-Carboxy-7-carbaguanine. 6-Carboxy-5,6,7,8-tetrahydropterin <=> 7-Carboxy-7-carbaguanine + Ammonia (R10002, EC 4.3.99.3). Catalysed by 7-carboxy-7-deazaguanine synthase: queE (GUC46_04815).
(7) 7-Carboxy-7-carbaguanine => 7-Cyano-7-carbaguanine. 2 ATP + Ammonia + 7-Carboxy-7-carbaguanine <=> 2 AMP + 2 Diphosphate + 7-Cyano-7-carbaguanine (R09978, EC 6.3.4.20). Catalysed by 7-cyano-7-deazaguanine synthase: queC (GUC46_17630).
(8) 7-Cyano-7-carbaguanine => 7-Aminomethyl-7-carbaguanine. 7-Aminomethyl-7-carbaguanine + 2 NADP+ <=> 7-Cyano-7-carbaguanine + 2 NADPH + 2 H+ (R07605, EC 1.7.1.13). Catalysed by 7-cyano-7-deazaguanine reductase: queF (GUC46_04710).

## Molybdenum cofactor biosynthesis, GTP => molybdenum cofactor (module M00880, partly present)
(1) GTP => (8S)-3',8-Cyclo-7,8-dihydroguanosine 5'-triphosphate. GTP + S-Adenosyl-L-methionine + Reduced acceptor <=> (8S)-3',8-Cyclo-7,8-dihydroguanosine 5'-triphosphate + 5'-Deoxyadenosine + L-Methionine + Acceptor (R09394, EC 4.1.99.22). Catalysed by GTP 3',8-cyclase: moaA (GUC46_15945).
(2) (8S)-3',8-Cyclo-7,8-dihydroguanosine 5'-triphosphate => Precursor Z. (8S)-3',8-Cyclo-7,8-dihydroguanosine 5'-triphosphate + H2O <=> Precursor Z + Diphosphate (R11372, EC 4.6.1.17). Catalysed by cyclic pyranopterin monophosphate synthase: moaC (GUC46_15935).
(3) Precursor Z => Molybdopterin. Precursor Z + 2 Thiocarboxy-[sulfur-carrier protein] <=> Molybdopterin + 2 Sulfur-carrier protein (R09395, EC 2.8.1.12). Catalysed by molybdopterin synthase catalytic subunit: moaE (GUC46_15925).
(4) Molybdopterin => Adenylated molybdopterin. ATP + Molybdopterin <=> Diphosphate + Adenylated molybdopterin (R09726, EC 2.7.7.75). Catalysed by molybdopterin adenylyltransferase: moaB (GUC46_15940).
(5) Adenylated molybdopterin => Molybdoenzyme molybdenum cofactor. Reaction R09735.

## Further reactions
* GTP => 2,5-Diamino-6-(5-phospho-D-ribosylamino)pyrimidin-4(3H)-one. GTP + 4 H2O <=> Formate + 2,5-Diamino-6-(5-phospho-D-ribosylamino)pyrimidin-4(3H)-one + 2 Orthophosphate (R00425, EC 3.5.4.25). Catalysed by GTP cyclohydrolase II: ribA (GUC46_10965).
* 7,8-Dihydroneopterin 3'-triphosphate => 6-Pyruvoyltetrahydropterin. 7,8-Dihydroneopterin 3'-triphosphate <=> 6-Pyruvoyltetrahydropterin + Triphosphate (R04286, EC 4.2.3.12). Catalysed by 6-pyruvoyltetrahydropterin/6-carboxytetrahydropterin synthase: queD.
* 7,8-Dihydroneopterin 3'-triphosphate <=> 7,8-Dihydromonapterin 3'-triphosphate (R11082, EC 5.1.99.7). Catalysed by D-erythro-7,8-dihydroneopterin triphosphate epimerase: folX (GUC46_07500).
* 7,8-Dihydroneopterin => 7,8-Dihydroxanthopterin. 7,8-Dihydroneopterin + Oxygen <=> 7,8-Dihydroxanthopterin + Formate + Glycolaldehyde (R11037, EC 1.13.11.81). Catalysed by 7,8-dihydroneopterin aldolase/epimerase/oxygenase: folB.
* 7,8-Dihydroneopterin <=> 7,8-Dihydromonapterin (R11073, EC 5.1.99.8). Catalysed by 7,8-dihydroneopterin aldolase/epimerase/oxygenase: folB.
* 7,8-Dihydromonapterin => 5,6,7,8-Tetrahydromonapterin. 5,6,7,8-Tetrahydromonapterin + NADP+ <=> 7,8-Dihydromonapterin + NADPH + H+ (R11019, EC 1.5.1.50). Catalysed by dihydromonapterin reductase / dihydrofolate reductase: folM.
* Dihydrofolate <=> Folate. Dihydrofolate + NAD+ <=> Folate + NADH + H+ (R02235, EC 1.5.1.3). Catalysed by dihydrofolate reductase: folA.
* Folate => Tetrahydrofolate. Tetrahydrofolate + 2 NAD+ <=> Folate + 2 NADH + 2 H+ (R00937, EC 1.5.1.3). Catalysed by dihydrofolate reductase: folA.
* Tetrahydrofolate <=> THF-L-glutamate. ATP + Tetrahydrofolate + L-Glutamate <=> ADP + Orthophosphate + THF-L-glutamate (R00942, EC 6.3.2.17). Catalysed by dihydrofolate synthase / folylpolyglutamate synthase: folC.
* Folate => Tetrahydrofolate. Tetrahydrofolate + 2 NADP+ <=> Folate + 2 NADPH + 2 H+ (R00940, EC 1.5.1.3). Catalysed by dihydrofolate reductase: folA.
* Dihydrofolate <=> Folate. Dihydrofolate + NADP+ <=> Folate + NADPH + H+ (R02236, EC 1.5.1.3). Catalysed by dihydrofolate reductase: folA.
* 7,8-Dihydrobiopterin => Tetrahydrobiopterin. Tetrahydrobiopterin + NADP+ <=> 7,8-Dihydrobiopterin + NADPH + H+ (R11765, EC 1.5.1.3). Catalysed by dihydrofolate reductase: folA.
* Molybdoenzyme molybdenum cofactor => Guanylyl molybdenum cofactor. Molybdoenzyme molybdenum cofactor + GTP <=> Guanylyl molybdenum cofactor + Diphosphate (R11581, EC 2.7.7.77). Catalysed by molybdenum cofactor guanylyltransferase: mobA (GUC46_23210).
* Chorismate => 4-Amino-4-deoxychorismate. Chorismate + L-Glutamine <=> 4-Amino-4-deoxychorismate + L-Glutamate (R01716, EC 2.6.1.85). Catalysed by para-aminobenzoate synthetase component II: pabA (GUC46_01755); para-aminobenzoate synthetase component I: pabB (GUC46_10310).
* 4-Amino-4-deoxychorismate => 4-Aminobenzoate. 4-Amino-4-deoxychorismate <=> 4-Aminobenzoate + Pyruvate (R05553, EC 4.1.3.38). Catalysed by 4-amino-4-deoxychorismate lyase: pabC (GUC46_14595).
* THF-polyglutamate <=> THF-polyglutamate. ATP + THF-polyglutamate(n) + L-Glutamate <=> ADP + Orthophosphate + THF-polyglutamate(n+1) (R04241, EC 6.3.2.17). Catalysed by dihydrofolate synthase / folylpolyglutamate synthase: folC.

## Modules complete in this genome
* Tetrahydrofolate biosynthesis, GTP => THF (M00126)
* PreQ1 biosynthesis, GTP => 7-Aminomethyl-7-deazaguanine (M00988)
